Cationic antimicrobial peptide (CAMP) resistance - Chlamydia trachomatis A/5291
KEGG pathway ctrx01503
Organism: Chlamydia trachomatis A/5291 (Prokaryotes > Bacteria > Chlamydiota > Chlamydia)
The steps and any description are KEGG's general ones. This genome's genes are matched to them by orthology.
Class: Human Diseases > Drug resistance: antimicrobial

## Interactions and regulation (reference wiring, genes placed by orthology)
* A5291_00571 [lpxA] activates KDO2-lipid A.

## Genes
* A5291_00284: N-acetylmuramoyl-l-alanine amidase I [K01448; EC 3.5.1.28]
* A5291_00887: serine endoprotease [K04771; EC 3.4.21.107]
* A5291_00571: UDP-N-acetylglucosamine acyltransferase [K00677; EC 2.3.1.129]
